# Vitamin B6 metabolism - Listeria monocytogenes HCC23 (serotype 4a)
KEGG pathway lmh00750
Organism: Listeria monocytogenes HCC23 (serotype 4a) (Prokaryotes > Bacteria > Bacilli > Listeria)
Projected from a reference pathway through KEGG orthologs, so not all of it need apply to this organism.
Class: Metabolism > Metabolism of cofactors and vitamins

Reactions
  2-Oxo-3-hydroxy-4-phosphobutanoate <=> O-Phospho-4-hydroxy-L-threonine. O-Phospho-4-hydroxy-L-threonine + 2-Oxoglutarate <=> 2-Oxo-3-hydroxy-4-phosphobutanoate + L-Glutamate (R05085, EC 2.6.1.52). Catalysed by phosphoserine aminotransferase: serC (LMHCC_2696).
  D-Ribose 5-phosphate + D-Glyceraldehyde 3-phosphate + L-Glutamine => Pyridoxal phosphate. D-Ribose 5-phosphate + D-Glyceraldehyde 3-phosphate + L-Glutamine <=> Pyridoxal phosphate + L-Glutamate + 3 H2O + Orthophosphate (R10089, EC 4.3.3.6). Catalysed by pyridoxal 5'-phosphate synthase pdxS subunit: LMHCC_0448; pyridoxal 5'-phosphate synthase pdxT subunit: LMHCC_0447.
  O-Phospho-4-hydroxy-L-threonine => 4-Hydroxy-L-threonine. O-Phospho-4-hydroxy-L-threonine + H2O <=> 4-Hydroxy-L-threonine + Orthophosphate (R05086, EC 4.2.3.1). Catalysed by threonine synthase: thrC (LMHCC_0051).
  Pyridoxal => Pyridoxal phosphate. ATP + Pyridoxal <=> ADP + Pyridoxal phosphate (R00174, EC 2.7.1.35). Catalysed by pyridoxine kinase: thiD (LMHCC_1968).
  Pyridoxine => Pyridoxine phosphate. ATP + Pyridoxine <=> ADP + Pyridoxine phosphate (R01909, EC 2.7.1.35). Catalysed by pyridoxine kinase: thiD.
  Pyridoxamine => Pyridoxamine phosphate. ATP + Pyridoxamine <=> ADP + Pyridoxamine phosphate (R02493, EC 2.7.1.35). Catalysed by pyridoxine kinase: thiD.

Modules complete in this genome
  Pyridoxal phosphate biosynthesis, R5P + glyceraldehyde-3P + glutamine => pyridoxal-P (M00916)
